One subsystem of AGORA2 Streptococcus agalactiae GB00300, a genome-scale metabolic model of Streptococcus agalactiae GB00300, version 2.01: 7 reactions and 5 genes.

1. Hexaprenyl-pyrophosphate-synthase, EC 2.5.1.83
   Farnesyl diphosphate + 3 Isopentenyl diphosphate → all-trans-Hexaprenyl diphosphate + 3 Diphosphate  (cytosol)

2. trans-hexaprenyltranstransferase, EC 2.5.1.30
   all-trans-Hexaprenyl diphosphate + Isopentenyl diphosphate → all-trans-Heptaprenyl diphosphate + Diphosphate  (cytosol)

3. all-trans-Heptaprenyltransferase, EC 2.5.1.90
   all-trans-Heptaprenyl diphosphate + Isopentenyl diphosphate → all-trans-Octaprenyl diphosphate + Diphosphate  (cytosol)

4. dimethylallyl-diphosphate:leachianone-G 2-dimethylallyltransferase
   Dimethylallyl diphosphate + Leachianone G ⇌ Diphosphate + Sophoraflavanone G  (cytosol)
   Genes: SAG0324_RS117550

5. 2-C-methyl-D-erythritol 4-phosphate cytidylyltransferase, EC 2.7.7.60
   2-C-methyl-D-erythritol 4-phosphate + CTP + H+ → 4-(cytidine 5-diphospho)-2-C-methyl-D-erythritol + Diphosphate  (cytosol)
   Genes: SAG0324_RS112195 or WP_001865311.1

6. 4-(cytidine 5-diphospho)-2-C-methyl-D-erythritol kinase, EC 2.7.1.148
   4-(cytidine 5-diphospho)-2-C-methyl-D-erythritol + ATP → 2-phospho-4-(cytidine 5-diphospho)-2-C-methyl-D-erythritol + ADP + H+  (cytosol)
   Genes: SAG0324_RS114790

7. S-prenyl-L-cysteine:oxygen oxidoreductase
   H2O + O2 + Prenyl-L-cysteine → L-cysteine + Hydrogen peroxide + Prenal  (cytosol)
   Genes: WP_000438899.1

Subsystem: Terpenoid backbone biosynthesis